Path2Models BMID000000141813: Lipoic acid metabolism
Organism: Lysinibacillus sphaericus (strain C3-41)
4 reactions and 4 genes.
The model assigns no subsystems; reactions are grouped by the KEGG pathway of their KEGG reaction, so a group may be only a fragment of its pathway. Arrows are two-way because the pipeline did not curate directions.

1. octanoyl-[acp]:sulfur sulfurtransferase, EC 2.8.1.8
   2 5'-deoxyadenosine + 2 L-methionine zwitterion + Lipoyl-[acp] <=> 2 S-adenosyl-L-methionine + 2 a sulfur acceptor + octanoyl-[acyl-carrier protein]  (intracellular)
   Genes: Bsph_0562

2. protein N6-(octanoyl)lysine:sulfur sulfurtransferase, EC 2.8.1.8
   2 5'-deoxyadenosine + 2 L-methionine zwitterion + a [lipoyl-carrier protein] N6-lipoyl-L-lysine <=> 2 S-adenosyl-L-methionine + Protein N6-(octanoyl)lysine + 2 a sulfur acceptor  (intracellular)
   Genes: Bsph_0562

3. R07771, EC 2.7.7.63
   AMP + a [lipoyl-carrier protein] N6-lipoyl-L-lysine <=> lipoyl-AMP(1-) + apoprotein  (intracellular)
   Genes: Bsph_0421 or Bsph_3557

4. ATP:lipoate adenylyltransferase, EC 2.7.7.63
   H(+) + lipoate + ATP <=> diphosphate(3-) + lipoyl-AMP(1-)  (intracellular)
   Genes: Bsph_0421 or Bsph_3557 or MetaCyc_GJEL_451_MONOMER